A KEGG organism pathway
Organism: Rhodococcus sp. NJ-530 (Prokaryotes > Bacteria > Actinomycetota > Rhodococcus)
The steps and any description are KEGG's general ones. This genome's genes are matched to them by orthology.
Only part of this genome's gene assignments is listed here.

## Reactions
* 3-Oxopropanoate => Acetyl-CoA. 3-Oxopropanoate + CoA + NAD+ <=> Acetyl-CoA + CO2 + NADH + H+ (R00705, EC 1.2.1.18, 1.2.1.27). Catalysed by malonate-semialdehyde dehydrogenase (acetylating) / methylmalonate-semialdehyde dehydrogenase: mmsA (EHW12_19575), mmsA (EHW12_25890).
* 3-Oxopropanoate => Acetyl-CoA. 3-Oxopropanoate + CoA + NADP+ <=> Acetyl-CoA + CO2 + NADPH + H+ (R00706, EC 1.2.1.18). Catalysed by malonate-semialdehyde dehydrogenase (acetylating) / methylmalonate-semialdehyde dehydrogenase: mmsA.
* (2S,3R)-3-Hydroxybutane-1,2,3-tricarboxylate <=> Succinate. (2S,3R)-3-Hydroxybutane-1,2,3-tricarboxylate <=> Pyruvate + Succinate (R00409, EC 4.1.3.30). Catalysed by isocitrate/methylisocitrate lyase: aceA (EHW12_07765); methylisocitrate lyase: prpB (EHW12_24875).
* Propanoyl-CoA <=> Propionyladenylate. Propionyladenylate + CoA <=> AMP + Propanoyl-CoA (R00926, EC 6.2.1.1). Catalysed by acetyl-CoA synthetase: EHW12_28530.
* Propionyladenylate <=> Propanoate. ATP + Propanoate <=> Diphosphate + Propionyladenylate (R01354, EC 6.2.1.1). Catalysed by acetyl-CoA synthetase: EHW12_28530.
* Thiamin diphosphate + 2-Oxobutanoate => 2-(alpha-Hydroxypropyl)thiamine diphosphate. 2-Oxobutanoate + Thiamin diphosphate <=> 2-(alpha-Hydroxypropyl)thiamine diphosphate + CO2 (R10996, EC 1.2.4.4). Catalysed by 2-oxoisovalerate dehydrogenase E1 component subunit alpha: pdhA (EHW12_29670).
* 2-(alpha-Hydroxypropyl)thiamine diphosphate + Enzyme N6-(lipoyl)lysine <=> Enzyme N6-(S-propyldihydrolipoyl)lysine + Thiamin diphosphate (R10997, EC 1.2.4.4). Catalysed by 2-oxoisovalerate dehydrogenase E1 component subunit alpha: pdhA.
* Enzyme N6-(S-propyldihydrolipoyl)lysine => Enzyme N6-(dihydrolipoyl)lysine + Propanoyl-CoA. Propanoyl-CoA + Enzyme N6-(dihydrolipoyl)lysine <=> CoA + Enzyme N6-(S-propyldihydrolipoyl)lysine (R10998, EC 2.3.1.168). Catalysed by 2-oxoisovalerate dehydrogenase E2 component (dihydrolipoyl transacylase): EHW12_29660.
* Enzyme N6-(dihydrolipoyl)lysine => Enzyme N6-(lipoyl)lysine. Enzyme N6-(dihydrolipoyl)lysine + NAD+ <=> Enzyme N6-(lipoyl)lysine + NADH + H+ (R07618, EC 1.8.1.4). Catalysed by dihydrolipoyl dehydrogenase: lpdA (EHW12_07580), lpdA (EHW12_22810), lpdA (EHW12_24845), lpdA (EHW12_29655).
* beta-Alanine <=> 3-Oxopropanoate. beta-Alanine + 2-Oxoglutarate <=> 3-Oxopropanoate + L-Glutamate (R00908, EC 2.6.1.19). Catalysed by 4-aminobutyrate aminotransferase / (S)-3-amino-2-methylpropionate transaminase / 5-aminovalerate transaminase: gabT (EHW12_02995), gabT (EHW12_27545).
* (S)-Methylmalonate semialdehyde => Propanoyl-CoA. (S)-Methylmalonate semialdehyde + CoA + NAD+ <=> Propanoyl-CoA + CO2 + NADH + H+ (R00935, EC 1.2.1.27). Catalysed by malonate-semialdehyde dehydrogenase (acetylating) / methylmalonate-semialdehyde dehydrogenase: mmsA.
* Succinate <=> Succinyl-CoA. ATP + Succinate + CoA <=> ADP + Orthophosphate + Succinyl-CoA (R00405, EC 6.2.1.5). Catalysed by succinyl-CoA synthetase alpha subunit: sucD (EHW12_22000).

The pathway described above: Propanoate metabolism - Rhodococcus sp. NJ-530
KEGG pathway rhon00640
Class: Metabolism > Carbohydrate metabolism
